One subsystem of 382_genome (pavan-kumar-s/community_modelling), a genome-scale metabolic model of an organism or community that the file does not name: 12 reactions and 5 genes.

- H2O + Glycerophosphocholine -> H+ + Choline + Glycerol-3-phosphate in the cytosol. sn-Glycero-3-phosphocholine glycerophosphohydrolase (EC 3.1.4.46), encoded by NODE_1_899868_898858. KEGG R01030; MetaNetX MNXR100410.
- Glycerol-3-phosphate + Menaquinone 7 -> Glycerone-phosphate + mql7 in the cytosol. glycerol-3-phosphate dehydrogenase (menaquinone 7) (EC 1.1.5.3), encoded by NODE_1_901564_903189 and NODE_1_903182_904399 and NODE_1_904438_905625 and NODE_1_2100767_2102269.
- Glycerol-3-phosphate + Ubiquinone-8 -> Glycerone-phosphate + Ubiquinol-8 in the cytosol. sn-glycerol 3-phosphate:ubiquinone-8 oxidoreductase (EC 1.1.5.3), encoded by NODE_1_901564_903189 and NODE_1_903182_904399 and NODE_1_904438_905625 and NODE_1_2100767_2102269.
- Glycerol-3-phosphate + Menaquinone 8 -> Glycerone-phosphate + Menaquinol 8 in the cytosol. glycerol-3-phosphate dehydrogenase (menaquinone-8) (EC 1.1.5.3), encoded by NODE_1_901564_903189 and NODE_1_903182_904399 and NODE_1_904438_905625 and NODE_1_2100767_2102269.
- Glycerol-3-phosphate + 2-Demethylmenaquinone 8 -> Glycerone-phosphate + 2-Demethylmenaquinol 8 in the cytosol. anaerobic glycerol-3-phosphate dehydrogenase (EC 1.1.5.3), encoded by NODE_1_901564_903189 and NODE_1_903182_904399 and NODE_1_904438_905625 and NODE_1_2100767_2102269.
- Glycerol-3-phosphate + methylmenaquinone 7 -> Glycerone-phosphate + methymenaquinol 7 in the cytosol. glycerol-3-phosphate dehydrogenase (methylmenaquinone 7) (EC 1.1.5.3), encoded by NODE_1_901564_903189 and NODE_1_903182_904399 and NODE_1_904438_905625 and NODE_1_2100767_2102269.
- Glycerol-3-phosphate + Q -> Glycerone-phosphate + QH2 in the cytosol. sn-glycerol 3-phosphate:ubiquinone oxidoreductase (EC 1.1.5.3), encoded by NODE_1_901564_903189 and NODE_1_903182_904399 and NODE_1_904438_905625 and NODE_1_2100767_2102269.
- Glycerol-3-phosphate + Chinone -> Glycerone-phosphate + Quinol in the cytosol. sn-glycerol 3-phosphate:quinone oxidoreductase (EC 1.1.5.3), encoded by NODE_1_901564_903189 and NODE_1_903182_904399 and NODE_1_904438_905625 and NODE_1_2100767_2102269.
- H2O + sn-glycero-3-Phospho-1-inositol -> H+ + Glycerol-3-phosphate + L-Inositol in the cytosol. 1-(sn-glycero-3-phospho)-1D-myo-inositol glycerophosphohydrolase (EC 3.1.4.46), encoded by NODE_1_899868_898858. KEGG R01193; MetaNetX MNXR100414.
- H2O + Glycerophosphoethanolamine -> H+ + Aminoethanol + Glycerol-3-phosphate in the cytosol. sn-Glycero-3-phosphoethanolamine glycerophosphohydrolase (EC 3.1.4.46), encoded by NODE_1_899868_898858. KEGG R01470; MetaNetX MNXR100411.
- H2O + Glycerophosphoserine -> H+ + L-Serine + Glycerol-3-phosphate in the cytosol. Glycerophosphodiester phosphodiesterase (Glycerophosphoserine) (EC 3.1.4.46), encoded by NODE_1_899868_898858. MetaNetX MNXR100412.
- H2O + Glycerophosphoglycerol -> H+ + Glycerol-3-phosphate + Glycerol in the cytosol. Glycerophosphodiester phosphodiesterase (Glycerophosphoglycerol) (EC 3.1.4.46), encoded by NODE_1_899868_898858. MetaNetX MNXR100413.

Subsystem: glycerophosphodiester degradation